Cardiolipin Biosynthesis CL(i-13:0/18:2(9Z,11Z)/i-19:0/i-14:0) (SMP0055180, PW056088)

Organism: Homo sapiens
Category: Disease

Summary
Cardiolipin (CL) is an important component of the inner mitochondrial membrane where it constitutes about 20% of the total lipid composition. It is essential for the optimal function of numerous enzymes that are involved in mitochondrial energy metabolism. (Wikipedia) Cardiolipin biosynthesis occurs mainly in the mitochondria, but there also exists an alternative synthesis route for CDP-diacylglycerol that takes place in the endoplasmic reticulum. This second route may supplement this pathway. All membrane-localized enzymes are coloured dark green in the image. First, dihydroxyacetone phosphate (or glycerone phosphate) from glycolysis is used by the cytosolic enzyme glycerol-3-phosphate dehydrogenase [NAD(+)] to synthesize sn-glycerol 3-phosphate. Second, the mitochondrial outer membrane enzyme glycerol-3-phosphate acyltransferase esterifies an acyl-group to the sn-1 position of sn-glycerol 3-phosphate to form 1-acyl-sn-glycerol 3-phosphate (lysophosphatidic acid or LPA). Third, the enzyme 1-acyl-sn-glycerol-3-phosphate acyltransferase converts LPA into phosphatidic acid (PA or 1,2-diacyl-sn-glycerol 3-phosphate) by esterifying an acyl-group to the sn-2 position of the glycerol backbone. PA is then transferred to the inner mitochondrial membrane to continue cardiolipin synthesis. Fourth, magnesium-dependent phosphatidate cytidylyltransferase catalyzes the conversion of PA into CDP-diacylglycerol. Fifth, CDP-diacylglycerol--glycerol-3-phosphate 3-phosphatidyltransferase synthesizes phosphatidylglycerophosphate (PGP). Sixth, phosphatidylglycerophosphatase and protein-tyrosine phosphatase dephosphorylates PGP to form phosphatidylglycerol (PG). Last, cardiolipin synthase catalyzes the synthesis of cardiolipin by transferring a phosphatidyl group from a second CDP-diacylglycerol to PG. It requires a divalent metal cation cofactor. Newly synthesized cardiolipins undergo remodeling, a process carried out by the enzyme tafazzin. A mutated tafazzin gene disrupts this post-synthetic remodeling and causes Barth syndrome (BTHS), an X-linked human disease (PMID: 16973164). BTHS patients seem to lack acyl specificity and consequently, many potential cardiolipin species can exist (PMID: 16226238).

Proteins
Phosphatidate cytidylyltransferase 2 (CDS2, O95674); Cardiolipin synthase (CRLS1, Q9UJA2); CDP-diacylglycerol--glycerol-3-phosphate 3-phosphatidyltransferase, mitochondrial (PGS1, Q32NB8); Glycerol-3-phosphate acyltransferase 1, mitochondrial (GPAM, Q9HCL2); Glycerol-3-phosphate dehydrogenase [NAD(+)], cytoplasmic (GPD1, P21695); Phosphatidylglycerophosphatase and protein-tyrosine phosphatase 1 (PTPMT1, Q8WUK0); 1-acyl-sn-glycerol-3-phosphate acyltransferase epsilon (AGPAT5, Q9NUQ2)

Metabolites
(9Z,11Z)-Octadecadienoyl-CoA; CDP-DG(i-13:0/18:2(9Z,11Z)); CDP-DG(i-19:0/i-14:0); CL(i-13:0/18:2(9Z,11Z)/i-19:0/i-14:0); Coenzyme A; Cytidine monophosphate; Cytidine triphosphate; Dihydroxyacetone phosphate; Glycerol 3-phosphate; Hydrogen Ion; Isotridecanoyl-CoA; LPA(i-13:0/0:0); NAD; NADH; PA(i-13:0/18:2(9Z,11Z)); PG(i-13:0/18:2(9Z,11Z)); PGP(i-13:0/18:2(9Z,11Z)); Phosphate; Pyrophosphate; Water

Reactions and transport
1. NADH + Dihydroxyacetone phosphate + Hydrogen Ion => NAD + Glycerol 3-phosphate; catalysed by Glycerol-3-phosphate dehydrogenase [NAD(+)], cytoplasmic (GPD1)
2. Isotridecanoyl-CoA + Glycerol 3-phosphate => Coenzyme A + LPA(i-13:0/0:0); catalysed by Glycerol-3-phosphate acyltransferase 1, mitochondrial (GPAM)
3. LPA(i-13:0/0:0) + (9Z,11Z)-Octadecadienoyl-CoA => PA(i-13:0/18:2(9Z,11Z)) + Coenzyme A; catalysed by 1-acyl-sn-glycerol-3-phosphate acyltransferase epsilon (AGPAT5)
4. PA(i-13:0/18:2(9Z,11Z)) + Cytidine triphosphate => CDP-DG(i-13:0/18:2(9Z,11Z)) + Pyrophosphate; catalysed by Phosphatidate cytidylyltransferase 2 (CDS2); EC 2.7.7.41
5. CDP-DG(i-13:0/18:2(9Z,11Z)) + Glycerol 3-phosphate => Cytidine monophosphate + PGP(i-13:0/18:2(9Z,11Z)); catalysed by CDP-diacylglycerol--glycerol-3-phosphate 3-phosphatidyltransferase, mitochondrial (PGS1); EC 2.7.8.5
6. Water + PGP(i-13:0/18:2(9Z,11Z)) => PG(i-13:0/18:2(9Z,11Z)) + Phosphate; catalysed by Phosphatidylglycerophosphatase and protein-tyrosine phosphatase 1 (PTPMT1)
7. CDP-DG(i-19:0/i-14:0) + PG(i-13:0/18:2(9Z,11Z)) => Cytidine monophosphate + CL(i-13:0/18:2(9Z,11Z)/i-19:0/i-14:0); catalysed by Cardiolipin synthase (CRLS1)

Linked pathways
Glycolysis via Dihydroxyacetone phosphate

References
PMID 16678169, PMID 21173190, PMID 22409430, PMID 18238778, PMID 16460752, PMID 24549054, PMID 7772607, PMID 14702039, PMID 17974005